Cardiolipin Biosynthesis CL(20:4(5Z,8Z,11Z,14Z)/18:1(11Z)/22:5(4Z,7Z,10Z,13Z,16Z)/20:4(5Z,8Z,11Z,14Z)) (SMP0079843, PW080859)

Organism: Bos taurus
Category: Metabolic

Steps:
1. NADH + Dihydroxyacetone phosphate + Hydrogen Ion => NAD + Glycerol 3-phosphate; catalysed by Glycerol-3-phosphate dehydrogenase [NAD(+)], cytoplasmic (GPD1)
2. Arachidonyl-CoA + Glycerol 3-phosphate => Coenzyme A + LPA(20:4(5Z,8Z,11Z,14Z)/0:0); catalysed by Dihydroxyacetone phosphate acyltransferase (GNPAT)
3. LPA(20:4(5Z,8Z,11Z,14Z)/0:0) + cis-Vaccenoyl-CoA => Coenzyme A + PA(20:4(5Z,8Z,11Z,14Z)/18:1(11Z)); catalysed by 1-acyl-sn-glycerol-3-phosphate acyltransferase delta (AGPAT4)
4. Transport: PA(20:4(5Z,8Z,11Z,14Z)/18:1(11Z)) [Mitochondrial Outer Membrane] => PA(20:4(5Z,8Z,11Z,14Z)/18:1(11Z)) [Mitochondrial Inner Membrane]
5. Cytidine triphosphate + PA(20:4(5Z,8Z,11Z,14Z)/18:1(11Z)) => CDP-DG(20:4(5Z,8Z,11Z,14Z)/18:1(11Z)) + Pyrophosphate; catalysed by Phosphatidate cytidylyltransferase 2 (CDS2); EC 2.7.7.41
6. CDP-DG(20:4(5Z,8Z,11Z,14Z)/18:1(11Z)) + Glycerol 3-phosphate => Cytidine monophosphate + PGP(20:4(5Z,8Z,11Z,14Z)/18:1(11Z)); catalysed by CDP-diacylglycerol--glycerol-3-phosphate 3-phosphatidyltransferase, mitochondrial (PGS1); EC 2.7.8.5
7. Water + PGP(20:4(5Z,8Z,11Z,14Z)/18:1(11Z)) => Phosphate + PG(20:4(5Z,8Z,11Z,14Z)/18:1(11Z)); catalysed by Protein tyrosine phosphatase, mitochondrial 1 (PTPMT1)
8. CDP-DG(22:5(4Z,7Z,10Z,13Z,16Z)/20:4(5Z,8Z,11Z,14Z)) + PG(20:4(5Z,8Z,11Z,14Z)/18:1(11Z)) => Cytidine monophosphate + CL(20:4(5Z,8Z,11Z,14Z)/18:1(11Z)/22:5(4Z,7Z,10Z,13Z,16Z)/20:4(5Z,8Z,11Z,14Z)); catalysed by CRLS1 protein (CRLS1)

Linked pathways:
Glycolysis via Dihydroxyacetone phosphate

Proteins:
Glycerol-3-phosphate dehydrogenase [NAD(+)], cytoplasmic (GPD1, Q5EA88); Phosphatidate cytidylyltransferase 2 (CDS2, A0JNC1); Dihydroxyacetone phosphate acyltransferase (GNPAT, A4IF87); CDP-diacylglycerol--glycerol-3-phosphate 3-phosphatidyltransferase, mitochondrial (PGS1, Q2KJ28); CRLS1 protein (CRLS1, A5PJS7); Protein tyrosine phosphatase, mitochondrial 1 (PTPMT1, Q2NKZ7); 1-acyl-sn-glycerol-3-phosphate acyltransferase delta (AGPAT4, Q5E9R2)

Metabolites:
Arachidonyl-CoA; CDP-DG(20:4(5Z,8Z,11Z,14Z)/18:1(11Z)); CDP-DG(22:5(4Z,7Z,10Z,13Z,16Z)/20:4(5Z,8Z,11Z,14Z)); CL(20:4(5Z,8Z,11Z,14Z)/18:1(11Z)/22:5(4Z,7Z,10Z,13Z,16Z)/20:4(5Z,8Z,11Z,14Z)); Coenzyme A; Cytidine monophosphate; Cytidine triphosphate; Dihydroxyacetone phosphate; Glycerol 3-phosphate; Hydrogen Ion; LPA(20:4(5Z,8Z,11Z,14Z)/0:0); NAD; NADH; PA(20:4(5Z,8Z,11Z,14Z)/18:1(11Z)); PG(20:4(5Z,8Z,11Z,14Z)/18:1(11Z)); PGP(20:4(5Z,8Z,11Z,14Z)/18:1(11Z)); Phosphate; Pyrophosphate; Water; cis-Vaccenoyl-CoA

Description:
Cardiolipin (CL) is an important component of the inner mitochondrial membrane where it constitutes about 20% of the total lipid composition. It is essential for the optimal function of numerous enzymes that are involved in mitochondrial energy metabolism. (Wikipedia) Cardiolipin biosynthesis occurs mainly in the mitochondria, but there also exists an alternative synthesis route for CDP-diacylglycerol that takes place in the endoplasmic reticulum. This second route may supplement this pathway. All membrane-localized enzymes are coloured dark green in the image. First, dihydroxyacetone phosphate (or glycerone phosphate) from glycolysis is used by the cytosolic enzyme glycerol-3-phosphate dehydrogenase [NAD(+)] to synthesize sn-glycerol 3-phosphate. Second, the mitochondrial outer membrane enzyme glycerol-3-phosphate acyltransferase esterifies an acyl-group to the sn-1 position of sn-glycerol 3-phosphate to form 1-acyl-sn-glycerol 3-phosphate (lysophosphatidic acid or LPA). Third, the enzyme 1-acyl-sn-glycerol-3-phosphate acyltransferase converts LPA into phosphatidic acid (PA or 1,2-diacyl-sn-glycerol 3-phosphate) by esterifying an acyl-group to the sn-2 position of the glycerol backbone. PA is then transferred to the inner mitochondrial membrane to continue cardiolipin synthesis. Fourth, magnesium-dependent phosphatidate cytidylyltransferase catalyzes the conversion of PA into CDP-diacylglycerol. Fifth, CDP-diacylglycerol--glycerol-3-phosphate 3-phosphatidyltransferase synthesizes phosphatidylglycerophosphate (PGP). Sixth, phosphatidylglycerophosphatase and protein-tyrosine phosphatase dephosphorylates PGP to form phosphatidylglycerol (PG). Last, cardiolipin synthase catalyzes the synthesis of cardiolipin by transferring a phosphatidyl group from a second CDP-diacylglycerol to PG. It requires a divalent metal cation cofactor.